De Novo Triacylglycerol Biosynthesis TG(i-22:0/16:0/i-18:0) (SMP0111564, PW112607)

Organism: Bos taurus
Category: Metabolic
Propagated by homology from PW042652

Summary:
A triglyceride (TG, triacylglycerol, TAG, or triacylglyceride) is an ester derived from glycerol and three fatty acids. Triglycerides are the main constituents of body fat in humans and other animals, as well as vegetable fat. They are also present in the blood to enable the bidirectional transference of adipose fat and blood glucose from the liver, and are a major component of human skin oils (Wikipedia). De novo biosynthesis of triglycerides is also known as the phosphatidic acid pathway, and it is mainly associated with the liver and adipose tissue. All membrane-localized enzymes are coloured dark green in the image. First, dihydroxyacetone phosphate (or glycerone phosphate) from glycolysis is used by the cytosolic enzyme glycerol-3-phosphate dehydrogenase [NAD(+)] to synthesize sn-glycerol 3-phosphate. Second, the mitochondrial outer membrane enzyme glycerol-3-phosphate acyltransferase esterifies an acyl-group to the sn-1 position of sn-glycerol 3-phosphate to form 1-acyl-sn-glycerol 3-phosphate (lysophosphatidic acid or LPA). The next three steps are localized to the endoplasmic reticulum membrane. The enzyme 1-acyl-sn-glycerol-3-phosphate acyltransferase converts LPA into phosphatidic acid (1,2-diacyl-sn-glycerol 3-phosphate) by esterifying an acyl-group to the sn-2 position of the glycerol backbone. Next, magnesium-dependent phosphatidate phosphatase catalyzes the conversion of phosphatidic acid into diacylglycerol. Last, the enzyme diacylglycerol O-acyltransferase synthesizes triacylglycerol from diacylglycerol and a fatty acyl-CoA.

Proteins:
Glycerol-3-phosphate dehydrogenase [NAD(+)], cytoplasmic (GPD1, Q5EA88); Dihydroxyacetone phosphate acyltransferase (GNPAT, A4IF87); Lipin 1 (LPIN1, E1BPE8); Diacylglycerol O-acyltransferase 1 (DGAT1, Q8MK44); 1-acyl-sn-glycerol-3-phosphate acyltransferase alpha (AGPAT1, Q95JH2)

Metabolites:
Coenzyme A; DG(i-22:0/16:0/0:0); Dihydroxyacetone phosphate; Glycerol 3-phosphate; Hydrogen Ion; Isodocosanoyl-CoA; Isooctadecanoyl-CoA; LPA(i-22:0/0:0); NAD; NADH; PA(i-22:0/16:0); Palmityl-CoA; Phosphate; TG(i-22:0/16:0/i-18:0); Water

Steps:
1. NADH + Dihydroxyacetone phosphate + Hydrogen Ion => NAD + Glycerol 3-phosphate; catalyst: Glycerol-3-phosphate dehydrogenase [NAD(+)], cytoplasmic (GPD1)
2. Isodocosanoyl-CoA + Glycerol 3-phosphate => Coenzyme A + LPA(i-22:0/0:0); catalyst: Dihydroxyacetone phosphate acyltransferase (GNPAT)
3. Transport: LPA(i-22:0/0:0) [Mitochondrial Outer Membrane] => LPA(i-22:0/0:0) [Endoplasmic Reticulum Membrane]
4. LPA(i-22:0/0:0) + Palmityl-CoA => Coenzyme A + PA(i-22:0/16:0); catalyst: 1-acyl-sn-glycerol-3-phosphate acyltransferase alpha (AGPAT1)
5. Water + PA(i-22:0/16:0) => DG(i-22:0/16:0/0:0) + Phosphate; catalyst: Lipin 1 (LPIN1)
6. DG(i-22:0/16:0/0:0) + Isooctadecanoyl-CoA => Coenzyme A + TG(i-22:0/16:0/i-18:0); catalyst: Diacylglycerol O-acyltransferase 1 (DGAT1)

Linked pathways:
Glycolysis via Dihydroxyacetone phosphate

References:
PMID 8944226